One subsystem of Bacillus subtilis subsp. subtilis str. 168 (cnapy-org/metabolic-pathway-maps), a genome-scale metabolic model of Bacillus subtilis subsp. subtilis str. 168: 244 reactions and 232 genes (part 2 of 2).

- Guanosine [extracellular space] + H+ [extracellular space] <-> Guanosine [cytosol] + H+ [cytosol]. Guanosine transport in via proton symport, encoded by yxlA.
- Guanine [extracellular space] + H+ [extracellular space] -> Guanine [cytosol] + H+ [cytosol]. Guanine reversible transport via proton symport, encoded by pbuG or pbuO.
- H2O [extracellular space] <-> H2O [cytosol]. H2O transport via diffusion, no gene assigned.
- ATP [cytosol] + H2O [cytosol] + Hexanesulfonate [extracellular space] -> ADP [cytosol] + H+ [cytosol] + Hexanesulfonate [cytosol] + Phosphate [cytosol]. Hexanesulfonate transport via ABC system, encoded by ssuB and ssuA and ssuC.
- Hg2+ [extracellular space] <-> Hg2+ [cytosol]. Mercury transport, encoded by copZ.
- H+ [extracellular space] + L-Histidine [extracellular space] -> H+ [cytosol] + L-Histidine [cytosol]. L histidine reversible transport via proton symport, encoded by hutM or ybgF.
- H+ [extracellular space] + Hydroquinone [extracellular space] <-> H+ [cytosol] + Hydroquinone [cytosol]. Hydroquinone transport inout via proton symport, no gene assigned.
- H+ [extracellular space] + Hypoxanthine [extracellular space] -> H+ [cytosol] + Hypoxanthine [cytosol]. Hypoxanthine reversible transport via proton symport, encoded by pbuG or pbuO.
- H+ [extracellular space] + Isocitrate [extracellular space] <-> H+ [cytosol] + Isocitrate [cytosol]. Isocitrate transport inout via proton symport, encoded by citM.
- H+ [extracellular space] + L-Isoleucine [extracellular space] -> H+ [cytosol] + L-Isoleucine [cytosol]. L isoleucine reversible transport via proton symport, encoded by (azlC and azlD) or brnQ or braB.
- H+ [extracellular space] + Myo-Inositol [extracellular space] -> H+ [cytosol] + Myo-Inositol [cytosol]. Inositol transport in via proton symport, encoded by iolT or iolF.
- H+ [extracellular space] + Inosine [extracellular space] <-> H+ [cytosol] + Inosine [cytosol]. Inosine transport in via proton symport, encoded by yxlA.
- ATP [cytosol] + H2O [cytosol] + Isethionate [extracellular space] -> ADP [cytosol] + H+ [cytosol] + Isethionate [cytosol] + Phosphate [cytosol]. Isethionate transport via ABC system, encoded by ssuB and ssuA and ssuC.
- ATP [cytosol] + H2O [cytosol] + Lanthionine [extracellular space] -> ADP [cytosol] + H+ [cytosol] + Lanthionine [cytosol] + Phosphate [cytosol]. Lanthionine transport via ABC system, no gene assigned.
- ATP [cytosol] + H2O [cytosol] + Lactose [extracellular space] -> ADP [cytosol] + H+ [cytosol] + Lactose [cytosol] + Phosphate [cytosol]. Lactose transport via ABC system (import), encoded by rhgP and yesO and rhgQ.
- L-Cysteate [extracellular space] + ATP [cytosol] + H2O [cytosol] -> L-Cysteate [cytosol] + ADP [cytosol] + H+ [cytosol] + Phosphate [cytosol]. Cysteate transport via ABC system, encoded by ssuB and ssuA and ssuC.
- H+ [extracellular space] + L-Leucine [extracellular space] <-> H+ [cytosol] + L-Leucine [cytosol]. L leucine reversible transport via proton symport, encoded by braB or (azlC and azlD) or brnQ.
- ATP [cytosol] + H2O [cytosol] + Lipoate [extracellular space] -> ADP [cytosol] + H+ [cytosol] + Lipoate [cytosol] + Phosphate [cytosol]. Lipoic acid transport via ABC system, no gene assigned.
- H+ [extracellular space] + L-Lysine [cytosol] <-> H+ [cytosol] + L-Lysine [extracellular space]. L lysine transport out via proton antiport reversible, encoded by yisU.
- ATP [cytosol] + H2O [cytosol] + Maltotriose [extracellular space] -> ADP [cytosol] + H+ [cytosol] + Maltotriose [cytosol] + Phosphate [cytosol]. Maltotriose transport via ABC system (EC 3.6.3), no gene assigned.
- ATP [cytosol] + H2O [cytosol] + Maltose [extracellular space] -> ADP [cytosol] + H+ [cytosol] + Maltose [cytosol] + Phosphate [cytosol]. Maltose transport via ABC system (EC 3.6.3.19), encoded by (ganP and ganS and ganQ) or (mdxF and mdxE and mdxG) or (msmF and msmG and msmE).
- H+ [extracellular space] + D-Malate [extracellular space] -> H+ [cytosol] + D-Malate [cytosol]. D malate transport in via proton symport, no gene assigned.
- H+ [extracellular space] + L-Malate [extracellular space] -> H+ [cytosol] + L-Malate [cytosol]. L malate reversible transport via proton symport, encoded by cimH or dctP or maeS.
- L-Malate [extracellular space] + Sodium [extracellular space] -> L-Malate [cytosol] + Sodium [cytosol]. Namalate symporter, encoded by maeN.
- H+ [extracellular space] + D-Mannose 1-phosphate [extracellular space] <-> H+ [cytosol] + D-Mannose 1-phosphate [cytosol]. MAN1P transport inout via proton symport, no gene assigned.
- H+ [extracellular space] + D-Mannose 6-phosphate [extracellular space] <-> H+ [cytosol] + D-Mannose 6-phosphate [cytosol]. MAN6P transport inout via proton symport, no gene assigned.
- H+ [extracellular space] + D-Mannose [extracellular space] -> H+ [cytosol] + D-Mannose [cytosol]. D mannose transport in via proton symport, encoded by glcP.
- H+ [extracellular space] + Melibiose [extracellular space] -> H+ [cytosol] + Melibiose [cytosol]. Melibiose transport in via symport, no gene assigned.
- ATP [cytosol] + H2O [cytosol] + D-Methionine [extracellular space] -> ADP [cytosol] + H+ [cytosol] + D-Methionine [cytosol] + Phosphate [cytosol]. D-methionine transport via ABC system, encoded by (tcyM and tcyK and tcyJ and tcyL and tcyN) or (metP and metQ and metN).
- ATP [cytosol] + H2O [cytosol] + L methionine R oxide [extracellular space] -> ADP [cytosol] + H+ [cytosol] + L methionine R oxide [cytosol] + Phosphate [cytosol]. L methionine R oxide transport via ABC system, encoded by (metP and metQ and metN) or (tcyM and tcyK and tcyJ and tcyL and tcyN).
- ATP [cytosol] + H2O [cytosol] + L Methionine S oxide [extracellular space] -> ADP [cytosol] + H+ [cytosol] + L Methionine S oxide [cytosol] + Phosphate [cytosol]. L methionine S oxide transport via ABC system, encoded by (metP and metQ and metN) or (tcyM and tcyK and tcyJ and tcyL and tcyN).
- ATP [cytosol] + H2O [cytosol] + Mn2+ [extracellular space] -> ADP [cytosol] + H+ [cytosol] + Mn2+ [cytosol] + Phosphate [cytosol]. Manganese transport via ABC system (EC 3.6.3.35), encoded by mntC and mntA and mntB and mntD.
- H+ [extracellular space] + Mn2+ [extracellular space] -> H+ [cytosol] + Mn2+ [cytosol]. Manganese transport in via proton symport, encoded by mntH.
- ATP [cytosol] + H2O [cytosol] + Molybdate [extracellular space] -> ADP [cytosol] + H+ [cytosol] + Molybdate [cytosol] + Phosphate [cytosol]. Molybdate transport via ABC system (EC 3.6.3.29), encoded by modA and yvgK and modB.
- ATP [cytosol] + H2O [cytosol] + MOPS [extracellular space] -> ADP [cytosol] + H+ [cytosol] + MOPS [cytosol] + Phosphate [cytosol]. MOPS transport via ABC system, encoded by ssuB and ssuA and ssuC.
- ATP [cytosol] + H2O [cytosol] + Methanesulfonate [extracellular space] -> ADP [cytosol] + H+ [cytosol] + Methanesulfonate [cytosol] + Phosphate [cytosol]. Methanesulfonate transport via ABC system, encoded by ssuB and ssuA and ssuC.
- Nicotinate [extracellular space] -> Nicotinate [cytosol]. Nicotinic acid transport, no gene assigned.
- ATP [cytosol] + H2O [cytosol] + Sodium [cytosol] -> ADP [cytosol] + H+ [cytosol] + Sodium [extracellular space] + Phosphate [cytosol]. Sodium transport out via ABC system (EC 3.6.3.15, 3.6.3.7), encoded by natA and natB.
- H+ [extracellular space] + Sodium [cytosol] -> H+ [cytosol] + Sodium [extracellular space]. Sodium proton antiporter  HNA is 11, encoded by nhaK or mrpG or mrpE or mrpC or khtU or mrpA or mrpB or mrpD or mrpF or nhaC or kefQ.
- Ammonium [extracellular space] <-> Ammonium [cytosol]. Ammonia reversible transport, encoded by amtB.
- H+ [extracellular space] + Nitrate [extracellular space] -> H+ [cytosol] + Nitrate [cytosol]. Nitrate transport in via proton symport, encoded by nasA.
- O2 [extracellular space] <-> O2 [cytosol]. O2 transport  diffusion, no gene assigned.
- H+ [extracellular space] + L Ornithine [extracellular space] -> H+ [cytosol] + L Ornithine [cytosol]. Ornithine transport in via proton symport, encoded by lysP.
- H+ [extracellular space] + Palatinose [extracellular space] -> H+ [cytosol] + Palatinose [cytosol]. Palatinose transport in via proton symport, no gene assigned.
- H+ [extracellular space] + Phosphoenolpyruvate [extracellular space] <-> H+ [cytosol] + Phosphoenolpyruvate [cytosol]. Phosphoenolpyruvate transport in via proton symport, no gene assigned.
- N-Acetyl-D-glucosamine [extracellular space] + Phosphoenolpyruvate [cytosol] -> N-Acetyl-D-glucosamine 6-phosphate [cytosol] + Pyruvate [cytosol]. N-Acetyl-D-glucosamine transport via PEP:Pyr PTS, encoded by ptsH and nagP and ptsI.
- H+ [extracellular space] + Pyruvate [extracellular space] <-> H+ [cytosol] + Pyruvate [cytosol]. Pyruvate transport in via proton symport, no gene assigned.
- Arbutin [extracellular space] + Phosphoenolpyruvate [cytosol] -> Arbutin 6-phosphate [cytosol] + Pyruvate [cytosol]. Arbutin transport via PEPPyr PTS, encoded by ptsH and bglP and ptsI.
- Cellobiose [extracellular space] + Phosphoenolpyruvate [cytosol] -> 6pgg c [cytosol] + Pyruvate [cytosol]. Cellobiose transport via PEPPyr PTS, encoded by (gmuA and ptsI and ptsH and gmuB and gmuC) or (ptsI and ptsH and ywbA) or (ptsH and licB and licA and licC and ptsI).
- D-Fructose [extracellular space] + Phosphoenolpyruvate [cytosol] -> D-Fructose 1-phosphate [cytosol] + Pyruvate [cytosol]. D-fructose transport via PEP:Pyr PTS, encoded by (ptsH and levF and levD and levE and levG and ptsI) or (ptsH and fruA and ptsI).
- Galactitol [extracellular space] + Phosphoenolpyruvate [cytosol] -> Galactitol 1-phosphate [cytosol] + Pyruvate [cytosol]. Galactitol transport via PEP:Pyr PTS, no gene assigned.
- D-Glucosamine [extracellular space] + Phosphoenolpyruvate [cytosol] -> D-Glucosamine 6-phosphate [cytosol] + Pyruvate [cytosol]. D-glucosamine transport via PEP:Pyr PTS, encoded by ptsH and gamP and ptsI.
- D-Glucose [extracellular space] + Phosphoenolpyruvate [cytosol] -> D-Glucose 6-phosphate [cytosol] + Pyruvate [cytosol]. D-glucose transport via PEP:Pyr PTS, encoded by ptsH and ptsG and ptsI.
- Maltose [extracellular space] + Phosphoenolpyruvate [cytosol] -> Maltose 6'-phosphate [cytosol] + Pyruvate [cytosol]. Maltose transport via PEP:Pyr PTS, encoded by ptsH and malP and ptsI.
- D-Mannose [extracellular space] + Phosphoenolpyruvate [cytosol] -> D-Mannose 6-phosphate [cytosol] + Pyruvate [cytosol]. D-mannose transport via PEP:Pyr PTS, encoded by ptsH and manP and ptsI.
- D-Mannitol [extracellular space] + Phosphoenolpyruvate [cytosol] -> D-Mannitol 1-phosphate [cytosol] + Pyruvate [cytosol]. Mannitol transport via PEP:Pyr PTS, encoded by ptsH and mtlA and ptsI.
- Phosphoenolpyruvate [cytosol] + Salicin [extracellular space] -> Pyruvate [cytosol] + Salicin 6-phosphate [cytosol]. Salicin transport via PEP:Pyr PTS, encoded by ptsH and bglP and ptsI.
- Phosphoenolpyruvate [cytosol] + Sucrose [extracellular space] -> Pyruvate [cytosol] + Sucrose 6-phosphate [cytosol]. Sucrose transport via PEP:Pyr PTS, encoded by (ptsI and ptsH and sacP) or (ptsI and ptsH and murP).
- Phosphoenolpyruvate [cytosol] + Trehalose [extracellular space] -> Pyruvate [cytosol] + Alpha,alpha'-Trehalose 6-phosphate [cytosol]. Trehalose transport via PEP:Pyr PTS (EC 2.7.1.69), encoded by ptsI and ptsH and treP.
- H+ [extracellular space] + L-Phenylalanine [extracellular space] <-> H+ [cytosol] + L-Phenylalanine [cytosol]. L phenylalanine reversible transport via proton symport, no gene assigned.
- ATP [cytosol] + H2O [cytosol] + Phosphate [extracellular space] -> ADP [cytosol] + H+ [cytosol] + 2 Phosphate [cytosol]. Phosphate transport via ABC system (EC 3.6.3.27), encoded by pstC and pstBA and pstA and pstBB and pstS.
- H+ [extracellular space] + Phosphate [extracellular space] <-> H+ [cytosol] + Phosphate [cytosol]. Phosphate reversible transport via symport, encoded by pitB.
- 3 Sodium [extracellular space] + Phosphate [extracellular space] -> 3 Sodium [cytosol] + Phosphate [cytosol]. Phosphate transport in/out via three Na+ symporter, encoded by yqeW.
- H+ [extracellular space] + (R)-Pantothenate [extracellular space] <-> H+ [cytosol] + (R)-Pantothenate [cytosol]. Pantothenate reversible transport via proton symport, encoded by vbfA.
- H+ [extracellular space] + Propionate (n-C3:0) [extracellular space] <-> H+ [cytosol] + Propionate (n-C3:0) [cytosol]. Propionate transport inout via proton symport, no gene assigned.
- ATP [cytosol] + H2O [cytosol] + Diphosphate [extracellular space] -> ADP [cytosol] + H+ [cytosol] + Phosphate [cytosol] + Diphosphate [cytosol]. Diphosphate transport in via ABC system, no gene assigned.
- H+ [extracellular space] + Urate [extracellular space] -> H+ [cytosol] + Urate [cytosol]. Urate permease, encoded by pucK or pucJ.
- ATP [cytosol] + H2O [cytosol] + Proline betaine [extracellular space] -> ADP [cytosol] + H+ [cytosol] + Phosphate [cytosol] + Proline betaine [cytosol]. Proline betaine transport in via ABC system (EC 3.6.3.32), encoded by (opuAB and opuAA and opuAC) or (opuCC and opuCA and opuCB and opuCD).
- H+ [extracellular space] + L-Proline [extracellular space] -> H+ [cytosol] + L-Proline [cytosol]. L proline reversible transport via proton symport, encoded by putP or opuE or ytnA or yodF.
- H+ [extracellular space] + D-O-Phosphoserine [extracellular space] <-> H+ [cytosol] + D-O-Phosphoserine [cytosol]. D O Phosphoserine transport inout via proton symport, no gene assigned.
- H+ [extracellular space] + O-Phospho-L-serine [extracellular space] <-> H+ [cytosol] + O-Phospho-L-serine [cytosol]. O Phospho L serine transport in via proton symport, no gene assigned.
- ATP [cytosol] + H2O [cytosol] + Puromycin [cytosol] -> ADP [cytosol] + H+ [cytosol] + Phosphate [cytosol] + Puromycin [extracellular space]. Puromycin efflux  via ABC system, encoded by mdr.
- H+ [extracellular space] + Raffinose [extracellular space] -> H+ [cytosol] + Raffinose [cytosol]. Raffinose transport in via proton symport, no gene assigned.
- H+ [extracellular space] + Riboflavin [extracellular space] <-> H+ [cytosol] + Riboflavin [cytosol]. Riboflavin transport in via proton symport, no gene assigned.
- H+ [extracellular space] + L-Rhamnose [extracellular space] -> H+ [cytosol] + L-Rhamnose [cytosol]. L-rhamnose transport via proton symport, no gene assigned.
- H+ [extracellular space] + D-Sorbitol [extracellular space] -> H+ [cytosol] + D-Sorbitol [cytosol]. D sorbitol transport in via proton symport, encoded by gutP.
- H+ [extracellular space] + D-Serine [extracellular space] <-> H+ [cytosol] + D-Serine [cytosol]. D-serine transport via proton symport, no gene assigned.
- H+ [extracellular space] + L-Serine [extracellular space] -> H+ [cytosol] + L-Serine [cytosol]. L serine reversible transport via proton symport, no gene assigned.
- H+ [extracellular space] + Sulfate [extracellular space] -> H+ [cytosol] + Sulfate [cytosol]. Sulfate transport in via proton symport, encoded by cysP or ybaR or yvdB.
- H+ [extracellular space] + Spermidine [cytosol] -> H+ [cytosol] + Spermidine [extracellular space]. Spermidine transport out via proton antiport, encoded by blt.
- L Sorbose [extracellular space] <-> L Sorbose [cytosol]. L sorbose reversible transport, no gene assigned.
- H+ [extracellular space] + Succinate [extracellular space] <-> H+ [cytosol] + Succinate [cytosol]. Succinate transport via proton symport, encoded by maeS or dctP.
- ATP [cytosol] + H2O [cytosol] + Sulfoacetate [extracellular space] -> ADP [cytosol] + H+ [cytosol] + Phosphate [cytosol] + Sulfoacetate [cytosol]. Sulfoacetate transport via ABC system, encoded by ssuB and ssuA and ssuC.
- ATP [cytosol] + H2O [cytosol] + Taurine [extracellular space] -> ADP [cytosol] + H+ [cytosol] + Phosphate [cytosol] + Taurine [cytosol]. Taurine transport via ABC system (EC 3.6.3.36), encoded by ssuB and ssuA and ssuC.
- ATP [cytosol] + H2O [cytosol] + Thioglycolate [extracellular space] -> ADP [cytosol] + H+ [cytosol] + Phosphate [cytosol] + Thioglycolate [cytosol]. Thioglycolate transport via ABC system, no gene assigned.
- H+ [extracellular space] + Thymidine [extracellular space] -> H+ [cytosol] + Thymidine [cytosol]. Thymidine transport in via proton symport, encoded by nupC or nupG or yutK.
- H+ [extracellular space] + Thymine [extracellular space] <-> H+ [cytosol] + Thymine [cytosol]. Thymine transport inout via proton symport, no gene assigned.
- H+ [extracellular space] + L-Threonine [extracellular space] -> H+ [cytosol] + L-Threonine [cytosol]. L threonine reversible transport via proton symport, no gene assigned.
- H+ [extracellular space] + Tmp [extracellular space] <-> H+ [cytosol] + Tmp [cytosol]. TMP transport inout via proton symport, no gene assigned.
- H+ [extracellular space] + L-Tryptophan [extracellular space] -> H+ [cytosol] + L-Tryptophan [cytosol]. L tryptophan reversible transport via proton symport, encoded by trpP.
- H+ [extracellular space] + L-Tyrosine [extracellular space] <-> H+ [cytosol] + L-Tyrosine [cytosol]. L tyrosine reversible transport via proton symport, no gene assigned.
- H+ [extracellular space] + UMP [extracellular space] <-> H+ [cytosol] + UMP [cytosol]. UMP transport in via proton symport, no gene assigned.
- H+ [extracellular space] + Uracil [extracellular space] <-> H+ [cytosol] + Uracil [cytosol]. Uracil transport in via proton symport, encoded by pyrP or pucI.
- Urea [extracellular space] <-> Urea [cytosol]. Urea transport via facilitate diffusion, no gene assigned.
- H+ [extracellular space] + Uridine [extracellular space] -> H+ [cytosol] + Uridine [cytosol]. Uridine transport in via proton symport, encoded by yutK or nupC or nupG.
- H+ [extracellular space] + L-Valine [extracellular space] -> H+ [cytosol] + L-Valine [cytosol]. L valine reversible transport via proton symport, encoded by (azlC and azlD) or brnQ or braB.
- H+ [extracellular space] + Xanthine [extracellular space] <-> H+ [cytosol] + Xanthine [cytosol]. Xanthine transport in via proton symport, encoded by pbuX.
- H+ [extracellular space] + Xanthosine [extracellular space] <-> H+ [cytosol] + Xanthosine [cytosol]. Xanthosine transport in via proton symport, encoded by yxlA.
- H+ [extracellular space] + D-Xylose [extracellular space] -> H+ [cytosol] + D-Xylose [cytosol]. D-xylose transport in via proton symport, encoded by araE.
- Beta-Alanine [extracellular space] + H+ [extracellular space] -> Beta-Alanine [cytosol] + H+ [cytosol]. Beta Alanine transport in via proton symport, encoded by gabP.
- R Acetoin [extracellular space] + ATP [cytosol] + H2O [cytosol] -> R Acetoin [cytosol] + ADP [cytosol] + H+ [cytosol] + Phosphate [cytosol]. Acetoin transport via ABC system, encoded by ytrE and ytrC and ytrB and ytrD and ytrF.
- R Acetoin [cytosol] + ATP [cytosol] + H2O [cytosol] -> R Acetoin [extracellular space] + ADP [cytosol] + H+ [cytosol] + Phosphate [cytosol]. Acetoin efflux  via ABC system, encoded by ytrE and ytrC and ytrB and ytrD and ytrF.
- ATP [cytosol] + Calcium [cytosol] + H2O [cytosol] -> ADP [cytosol] + Calcium [extracellular space] + H+ [cytosol] + Phosphate [cytosol]. Calcium efflux  via ABC system (EC 3.6.3, 3.6.3.8), encoded by tcaB.
- Calcium [cytosol] + H+ [extracellular space] <-> Calcium [extracellular space] + H+ [cytosol]. Calcium transport inout via proton antiporter, encoded by chaA.
- Calcium [extracellular space] + Citrate [extracellular space] + H+ [extracellular space] -> Calcium [cytosol] + Citrate [cytosol] + H+ [cytosol]. Citrate transport in via Ca complex, encoded by citM or citH.
- Cadmium [cytosol] + H+ [extracellular space] + Potassium [extracellular space] -> Cadmium [extracellular space] + H+ [cytosol] + Potassium [cytosol]. Cadminum transport out via antiport, encoded by czcD.
- H+ [extracellular space] + Potassium [cytosol] -> H+ [cytosol] + Potassium [extracellular space]. Potassium transport out via proton antiport, encoded by mrpD or mrpA or mrpB or mrpG or mrpC or mrpF.
- H+ [extracellular space] + Potassium [extracellular space] -> H+ [cytosol] + Potassium [cytosol]. Potassium reversible transport  via proton symport, encoded by (ktrC and ktrD) or (ktrA and ktrB) or yrdP.
- Potassium [extracellular space] <-> Potassium [cytosol]. Potassium transport via uniport (facilitated diffusion), encoded by kbfO.
- H+ [extracellular space] + Potassium [extracellular space] + Zinc [cytosol] -> H+ [cytosol] + Potassium [cytosol] + Zinc [extracellular space]. Zinc transport out via antiport, encoded by czcD.
- Citrate [extracellular space] + H+ [extracellular space] + Zinc [extracellular space] -> Citrate [cytosol] + H+ [cytosol] + Zinc [cytosol]. Citrate transport in via Zn complex, encoded by citM.
- ATP [cytosol] + H2O [cytosol] + Zinc [extracellular space] -> ADP [cytosol] + H+ [cytosol] + Phosphate [cytosol] + Zinc [cytosol]. Zinc transport via ABC system (EC 3.6.3.5), encoded by znuC and znuA and znuB.
- Citrate [extracellular space] + H+ [extracellular space] + Magnesium [extracellular space] -> Citrate [cytosol] + H+ [cytosol] + Magnesium [cytosol]. Citrate transport in via Mg complex, encoded by citM.
- Magnesium [cytosol] <-> Magnesium [extracellular space]. Magnesium transport in/out via permease (no H+), encoded by yfjQ or mgtE or yqxL.
- H+ [extracellular space] + Isocitrate [extracellular space] + Magnesium [extracellular space] -> H+ [cytosol] + Isocitrate [cytosol] + Magnesium [cytosol]. Isocitrate transport in via Mg complex, encoded by citM.
- H+ [extracellular space] + L-Lactate [extracellular space] <-> H+ [cytosol] + L-Lactate [cytosol]. L lactate reversible transport via proton symport, encoded by lctP or lutP.
- 2 H+ [extracellular space] + L-Lactate [cytosol] + L-Malate [extracellular space] + Sodium [cytosol] -> 2 H+ [cytosol] + L-Lactate [extracellular space] + L-Malate [cytosol] + Sodium [extracellular space]. Malate HNa lactate antiporter, encoded by mleN.
- ATP [cytosol] + H2O [cytosol] + L-Methionine [extracellular space] -> ADP [cytosol] + H+ [cytosol] + L-Methionine [cytosol] + Phosphate [cytosol]. L-methionine transport via ABC system, encoded by (metP and metQ and metN) or (tcyM and tcyK and tcyJ and tcyL and tcyN).
- H+ [extracellular space] + L-Methionine [cytosol] -> H+ [cytosol] + L-Methionine [extracellular space]. L methionine transport out via proton antiport, no gene assigned.
- H+ [extracellular space] + Nitrite [extracellular space] -> H+ [cytosol] + Nitrite [cytosol]. Nitrite transport in via proton symport, reversible, encoded by nirC.
- H+ [extracellular space] + Nitrite [cytosol] -> H+ [cytosol] + Nitrite [extracellular space]. Nitrite transport out via proton antiport, encoded by narK or nirC.
- ATP [cytosol] + H2O [cytosol] + D-Ribose [extracellular space] -> ADP [cytosol] + H+ [cytosol] + Phosphate [cytosol] + D-Ribose [cytosol]. D-ribose transport via ABC system (EC 3.6.3.17), encoded by rbsC and rbsA and rbsB and rbsD.
- ATP [cytosol] + H2O [cytosol] + D-Ribose [cytosol] -> ADP [cytosol] + H+ [cytosol] + Phosphate [cytosol] + D-Ribose [extracellular space]. D ribose transport out via ABC system, encoded by rbsC and rbsA and rbsB and rbsD.

Subsystem: Transport